Organism: Mus musculus
Category: Metabolite Pathway / Metabolic
Propagated by homology from PW025574

Description:
A triglyceride (TG, triacylglycerol, TAG, or triacylglyceride) is an ester derived from glycerol and three fatty acids. Triglycerides are the main constituents of body fat in humans and other animals, as well as vegetable fat. They are also present in the blood to enable the bidirectional transference of adipose fat and blood glucose from the liver, and are a major component of human skin oils. (Wikipedia) De novo biosynthesis of triglycerides is also known as the phosphatidic acid pathway, and it is mainly associated with the liver and adipose tissue. All membrane-localized enzymes are coloured dark green in the image. First, dihydroxyacetone phosphate (or glycerone phosphate) from glycolysis is used by the cytosolic enzyme glycerol-3-phosphate dehydrogenase [NAD(+)] to synthesize sn-glycerol 3-phosphate. Second, the mitochondrial outer membrane enzyme glycerol-3-phosphate acyltransferase esterifies an acyl-group to the sn-1 position of sn-glycerol 3-phosphate to form 1-acyl-sn-glycerol 3-phosphate (lysophosphatidic acid or LPA). The next three steps are localized to the endoplasmic reticulum membrane. The enzyme 1-acyl-sn-glycerol-3-phosphate acyltransferase converts LPA into phosphatidic acid (1,2-diacyl-sn-glycerol 3-phosphate) by esterifying an acyl-group to the sn-2 position of the glycerol backbone. Next, magnesium-dependent phosphatidate phosphatase catalyzes the conversion of phosphatidic acid into diacylglycerol. Last, the enzyme diacylglycerol O-acyltransferase synthesizes triacylglycerol from diacylglycerol and a fatty acyl-CoA.

Reactions among these elements:
1. Dihydroxyacetone phosphate + NADH => Glycerol 3-phosphate + NAD; catalyst: Glycerol-3-phosphate dehydrogenase [NAD(+)], cytoplasmic (Gpd1)
2. γ-Linolenoyl-CoA + Glycerol 3-phosphate => Coenzyme A + LysoPA(18:3(6Z,9Z,12Z)/0:0); catalyst: Glycerol-3-phosphate acyltransferase (Gpam)
3. LysoPA(18:3(6Z,9Z,12Z)/0:0) + Clupanodonoyl-CoA => Coenzyme A + PA(18:3(6Z,9Z,12Z)/22:5(7Z,10Z,13Z,16Z,19Z)); catalyst: 1-Acyl-sn-glycerol-3-phosphate acyltransferase (Agpat2)
4. PA(18:3(6Z,9Z,12Z)/22:5(7Z,10Z,13Z,16Z,19Z)) + Water => DG(18:3(6Z,9Z,12Z)/22:5(7Z,10Z,13Z,16Z,19Z)/0:0) + Phosphate; catalyst: Phosphatidate phosphatase (Lpin1)
5. DG(18:3(6Z,9Z,12Z)/22:5(7Z,10Z,13Z,16Z,19Z)/0:0) + γ-Linolenoyl-CoA => TG(18:3(6Z,9Z,12Z)/22:5(7Z,10Z,13Z,16Z,19Z)/18:3(6Z,9Z,12Z)) + Coenzyme A; catalyst: Diacylglycerol O-acyltransferase

Proteins:
Glycerol-3-phosphate dehydrogenase [NAD(+)], cytoplasmic (Gpd1, P13707); Glycerol-3-phosphate dehydrogenase [NAD(+)], cytoplasmic (Gpd1, Q5DTS5); Glycerol-3-phosphate acyltransferase; 1-acyl-sn-glycerol-3-phosphate acyltransferase

Genes in the diagram:
Gpam, Agpat1, Lpin1, Dgat1

Metabolites:
Clupanodonoyl-CoA; Coenzyme A; DG(18:3(6Z,9Z,12Z)/22:5(7Z,10Z,13Z,16Z,19Z)/0:0); Dihydroxyacetone phosphate; Glycerol 3-phosphate; Hydrogen Ion; LysoPA(18:3(6Z,9Z,12Z)/0:0); NAD; NADH; PA(18:3(6Z,9Z,12Z)/22:5(7Z,10Z,13Z,16Z,19Z)); Phosphate; TG(18:3(6Z,9Z,12Z)/22:5(7Z,10Z,13Z,16Z,19Z)/18:3(6Z,9Z,12Z)); Water; γ-Linolenoyl-CoA

References:
PMID 3027100, PMID 3755721, PMID 3015943, PMID 1721057, PMID 16682971, PMID 16141072, PMID 9299423, PMID 14656967, PMID 15367102, PMID 11792863, PMID 11138012, PMID 9789033

Pathway: De Novo Triacylglycerol Biosynthesis TG(18:3(6Z,9Z,12Z)/22:5(7Z,10Z,13Z,16Z,19Z)/18:3(6Z,9Z,12Z)) (SMP0137834, PW139502)